Pathway: Sulfur metabolism - Sphingomonas sp. NIC1
KEGG pathway snj00920
Organism: Sphingomonas sp. NIC1 (Prokaryotes > Bacteria > Alphaproteobacteria > Sphingomonas)
Projected from a reference pathway through KEGG orthologs, so not all of it need apply to this organism.
Class: Metabolism > Energy metabolism

Sulfur is an essential element for life and the metabolism of organic sulfur compounds plays an important role in the global sulfur cycle. Sulfur occurs in various oxidation states ranging from +6 in sulfate to -2 in sulfide (H2S). Sulfate reduction can occur in both an energy consuming assimilatory pathway and an energy producing dissimilatory pathway. The assimilatory pathway, which is found in a wide range of organisms, produces reduced sulfur compounds for the biosynthesis of S-containing amino acids and does not lead to direct excretion of sulfide. In the dissimilatory pathway, which is restricted to obligatory anaerobic bacterial and archaeal lineages, sulfate (or sulfur) is the terminal electron acceptor of the respiratory chain producing large quantities of inorganic sulfide. Both pathways start from the activation of sulfate by reaction with ATP to form adenylyl sulfate (APS). In the assimilatory pathway APS is converted to 3'-phosphoadenylyl sulfate (PAPS) and then reduced to sulfite, and sulfite is further reduced to sulfide by the assimilatory sulfite reductase. In the dissimilatory pathway APS is directly reduced to sulfite, and sulfite is further reduced to sulfide by the dissimilatory sulfite reductase. The capacity for oxidation of sulfur is quite widespread among bacteria and archaea, comprising phototrophs and chemolithoautotrophs. The SOX (sulfur-oxidation) system is a well-known sulfur oxidation pathway and is found in both photosynthetic and non-photosynthetic sulfur-oxidizing bacteria. Green sulfur bacteria and purple sulfur bacteria carry out anoxygenic photosynthesis with reduced sulfur compounds such as sulfide and elemental sulfur, as well as thiosulfate (in some species with the SOX system), as the electron donor for photoautotrophic growth. In some chemolithoautotrophic sulfur oxidizers (such as Thiobacillus denitrificans), it has been suggested that dissimilatory sulfur reduction enzymes operate in the reverse direction, forming a sulfur oxidation pathway from sulfite to APS and then to sulfate.

## Assimilatory sulfate reduction, sulfate => H2S (module M00176, complete in this genome)
(1) Sulfate <=> Adenylyl sulfate. ATP + Sulfate <=> Diphosphate + Adenylyl sulfate (R00529, EC 2.7.7.4). Catalysed by bifunctional enzyme CysN/CysC: A7E77_15590; sulfate adenylyltransferase subunit 2: A7E77_15585.
(2) Adenylyl sulfate => 3'-Phosphoadenylyl sulfate. ATP + Adenylyl sulfate <=> ADP + 3'-Phosphoadenylyl sulfate (R00509, EC 2.7.1.25). Catalysed by bifunctional enzyme CysN/CysC: A7E77_15590.
(3) 3'-Phosphoadenylyl sulfate => Sulfite. Thioredoxin + 3'-Phosphoadenylyl sulfate <=> Thioredoxin disulfide + Sulfite + Adenosine 3',5'-bisphosphate (R02021, EC 1.8.4.8). Catalysed by phosphoadenosine phosphosulfate reductase: A7E77_01630.
(4) Sulfite <=> Hydrogen sulfide. Hydrogen sulfide + 3 NADP+ + 3 H2O <=> Sulfite + 3 NADPH + 3 H+ (R00858, EC 1.8.1.2). Catalysed by sulfite reductase (NADPH) flavoprotein alpha-component: A7E77_04200; sulfite reductase (NADPH) hemoprotein beta-component: A7E77_01620.

## Further reactions
  3-(Methylthio)propanoyl-CoA => 3-(Methylthio)acryloyl-CoA. 3-(Methylthio)propanoyl-CoA + Acceptor <=> 3-(Methylthio)acryloyl-CoA + Reduced acceptor (R11130, EC 1.3.99.41). Catalysed by 3-(methylsulfanyl)propanoyl-CoA dehydrogenase: A7E77_05805.
  L-Serine => O-Acetyl-L-serine. L-Serine + Acetyl-CoA <=> O-Acetyl-L-serine + CoA (R00586, EC 2.3.1.30). Catalysed by serine O-acetyltransferase: A7E77_07285, A7E77_11200.
  Thiosulfate => Sulfate. Thiosulfate + 5 H2O + 8 Ferricytochrome c <=> 2 Sulfate + 8 Ferrocytochrome c + 10 H+ (R10151). Catalysed by sulfur-oxidizing protein SoxY: A7E77_00835.
  3'-Phosphoadenylyl sulfate => Adenylyl sulfate. 3'-Phosphoadenylyl sulfate + H2O <=> Adenylyl sulfate + Orthophosphate (R00508, EC 3.1.3.7). Catalysed by 3'(2'), 5'-bisphosphate nucleotidase: A7E77_15595.
  Sulfite => Sulfate. Sulfite + Oxygen + H2O <=> Sulfate + Hydrogen peroxide (R00533, EC 1.8.3.1). Catalysed by sulfite oxidase: A7E77_16110.
  O-Succinyl-L-homoserine + Hydrogen sulfide => Succinate + L-Homocysteine. O-Succinyl-L-homoserine + Hydrogen sulfide <=> L-Homocysteine + Succinate (R01288, EC 2.5.1.-). Catalysed by O-succinylhomoserine sulfhydrylase: A7E77_09885.
  Thiosulfate => Sulfite. Thiosulfate + Cyanide ion <=> Sulfite + Thiocyanate (R01931, EC 2.8.1.1). Catalysed by thiosulfate/3-mercaptopyruvate sulfurtransferase: sseA (A7E77_09770).
  L-Homoserine => O-Succinyl-L-homoserine. Succinyl-CoA + L-Homoserine <=> CoA + O-Succinyl-L-homoserine (R01777, EC 2.3.1.46). Catalysed by homoserine O-acetyltransferase/O-succinyltransferase: A7E77_07425.
  Alkanesulfonate => Sulfite. Alkanesulfonate + Reduced FMN + Oxygen <=> Aldehyde + FMN + Sulfite + H2O (R07210, EC 1.14.14.5). Catalysed by FMN reductase: A7E77_06900.
  Methanesulfonic acid => Sulfite. Methanesulfonic acid + Reduced FMN + Oxygen <=> FMN + Sulfite + H2O + Formaldehyde (R10206, EC 1.14.14.34, 1.14.14.5). Catalysed by FMN reductase: A7E77_06900.

## Other genes on the map
  A7E77_03285: cysteine synthase
  A7E77_15455: cysteine synthase

## Modules complete in this genome
  Cysteine biosynthesis, serine => cysteine (M00021)
  Assimilatory sulfate reduction, sulfate => H2S (M00176)
